One subsystem of 180311.0 (lanl/friendlyNets), a genome-scale metabolic model of Hespellia stercorisuis: 14 reactions and 8 genes.
The model file names no subsystems; reactions are grouped by the subsystem or pathway that their identifiers have in BiGG, VMH, KEGG or MetaCyc, so a group may be only a fragment of its pathway.

1. 1-Deoxy-D-xylulose-5-phosphate isomeroreductase, EC 1.1.1.267
   2-C-methyl-D-erythritol4-phosphate + NADP <=> 1-deoxy-D-xylulose5-phosphate + NADPH + H+  (cytosol)
   Genes: SHJ25825.1

2. CTP: 2-C-Methyl-D-erythritol 4-phosphate cytidylyltransferase, EC 2.7.7.60
   CTP + 2-C-methyl-D-erythritol4-phosphate => PPi + 4--cytidine5-diphospho-2-C-methyl-D-erythritol  (cytosol)
   Genes: SHK69921.1

3. ATP:4-(Cytidine 5'-diphospho)-2-C-methyl-D-erythritol 2-phosphotransferase, EC 2.7.1.148
   4--cytidine5-diphospho-2-C-methyl-D-erythritol + ATP => ADP + H+ + 2-phospho-4--cytidine5-diphospho-2-C-methyl-D-erythritol  (cytosol)
   Genes: SHK21043.1

4. 2-Phospho-4-(cytidine 5'-diphospho)-2-C-methyl-D-erythritol CMP-lyase (cyclizing), EC 4.6.1.12
   2-phospho-4--cytidine5-diphospho-2-C-methyl-D-erythritol <=> 2-C-methyl-D-erythritol2-4-cyclodiphosphate + CMP  (cytosol)
   Genes: SHK06671.1

5. (E)-4-hydroxy-3-methylbut-2-en-1-yl-diphosphate:oxidized ferredoxinoxidoreductase (hydrating), EC 1.17.7.1
   2 H+ + 2-C-methyl-D-erythritol2-4-cyclodiphosphate + 2 Reducedferredoxin => H2O + 1-Hydroxy-2-methyl-2-butenyl 4-diphosphate + 2 Oxidizedferredoxin  (cytosol)

6. 1-hydroxy-2-methyl-2-(E)-butenyl 4-diphosphate reductase (dmpp), EC 1.17.1.2
   1-Hydroxy-2-methyl-2-butenyl 4-diphosphate + NADH + H+ => H2O + NAD + DMAPP  (cytosol)
   Genes: SHJ21937.1

7. Isopentenyl-diphosphate delta3-delta2-isomerase, EC 5.3.3.2
   Isopentenyldiphosphate <=> DMAPP  (cytosol)
   Genes: SHJ39604.1

8. Dimethylallyl-diphosphate:isopentenyl-diphosphate, EC 2.5.1.1
   Isopentenyldiphosphate + DMAPP => PPi + H+ + Geranyldiphosphate  (cytosol)

9. Geranyl-diphosphate:isopentenyl-diphosphate geranyltrans-transferase, EC 2.5.1.10
   Geranyldiphosphate + Isopentenyldiphosphate => PPi + H+ + Farnesyldiphosphate  (cytosol)
   Genes: SHJ23577.1

10. (2E,6E)-farnesyl-diphosphate:isopentenyl-diphosphate farnesyltranstransferase (adding 4 isopentenyl units), EC 2.5.1.30
   4 Isopentenyldiphosphate + Farnesyldiphosphate => 4 PPi + 4 H+ + all-trans-Heptaprenyl diphosphate  (cytosol)
   Genes: SHJ21518.1

11. isopentenyl-diphosphate:NAD(P)+ oxidoreductase, EC 1.17.1.2
   NADPH + H+ + 1-Hydroxy-2-methyl-2-butenyl 4-diphosphate => H2O + NADP + Isopentenyldiphosphate  (cytosol)
   Genes: SHJ21937.1

12. (2E,6E)-farnesyl-diphosphate:isopentenyl-diphosphate cistransferase (adding 8 isopentenyl units), EC 2.5.1.31
   7 Isopentenyldiphosphate + trans,trans,cis-Geranylgeranyl diphosphate => 7 PPi + 7 H+ + Bactoprenyl diphosphate  (cytosol)

13. S-Adenosyl-L-methionine:protein-C-terminal-S-farnesyl-L-cysteine O-methyltransferase, EC 2.1.1.100
   Protein C-terminal S-farnesyl-L-cysteine methyl ester + S-Adenosyl-homocysteine => Protein C-terminal S-farnesyl-L-cysteine + S-Adenosyl-L-methionine  (cytosol)

14. prenylcycteine methylesterase, EC 3.1.1.-
   H+ + Methanol + Protein C-terminal S-farnesyl-L-cysteine => H2O + Protein C-terminal S-farnesyl-L-cysteine methyl ester  (cytosol)

Genes: SHJ25825.1, SHJ39604.1, SHK06671.1, SHK21043.1, SHJ21937.1, SHK69921.1, SHJ23577.1, SHJ21518.1

Subsystem: Terpenoid backbone biosynthesis